Gut microbiome atlas model msp_0074: Glycerolipid metabolism
Organism: Roseburia sp. CAG:100 / Lachnospiraceae bacterium CIM:MAG 54 (metagenomic species pangenome msp_0074)
15 reactions.
The model file names no subsystems; reactions are grouped by the subsystem or pathway that their identifiers have in BiGG, VMH, KEGG or MetaCyc, so a group may be only a fragment of its pathway.

1. ATP:glycerone phosphotransferase, EC 2.7.1.29
   ATP + Glycerone -> ADP + Glycerone-phosphate  (cytosol)

2. Glycerol:NAD+ oxidoreductase, EC 1.1.1.6
   NADH + H+ + Glycerone -> NAD + Glycerol  (cytosol)

3. ATP:glycerol 3-phosphotransferase, EC 2.7.1.30
   ATP + Glycerol -> ADP + Glycerol-3-phosphate  (cytosol)

4. acyl-CoA:sn-glycerol-3-phosphate 1-O-acyltransferase, EC 2.3.1.15
   Glycerol-3-phosphate + Acyl-CoA -> CoA + 1-Acyl-sn-glycerol 3-phosphate  (cytosol)

5. 1-acylglycerol-3-phosphate O-acyltransferase, EC 2.3.1.51
   1-Acyl-sn-glycerol 3-phosphate + Acyl-CoA -> CoA + 1,2-diacyl-sn-glycerol 3-phosphate  (cytosol)

6. Glycerol:NAD+ oxidoreductase, EC 1.1.1.1, 1.1.1.2, 1.1.1.21, 1.1.1.72
   NADH + H+ + D-Glyceraldehyde -> NAD + Glycerol  (cytosol)

7. Glycerol:NADP+ oxidoreductase, EC 1.1.1.1, 1.1.1.2, 1.1.1.21, 1.1.1.72
   NADPH + H+ + D-Glyceraldehyde -> NADP + Glycerol  (cytosol)

8. D-Glyceraldehyde:NAD+ oxidoreductase, EC 1.2.1.3
   H2O + NAD + D-Glyceraldehyde -> NADH + 2 H+ + Glycerate  (cytosol)

9. Digalactosyl-diacylglycerol galactohydrolase, EC 3.2.1.22
   H2O + DGDG -> Galactose + MGDG  (cytosol)

10. Glycerol-ester acylhydrolase, EC 3.1.1.23, 3.1.1.79
   H2O + Glyceride -> Carboxylic acid + H+ + Glycerol  (cytosol)

11. ATP:1,2-diacylglycerol 3-phosphotransferase, EC 2.7.1.107
   ATP + 1,2-Diacyl-sn-glycerol -> ADP + 1,2-diacyl-sn-glycerol 3-phosphate  (cytosol)

12. 1,2-Diacyl-sn-glycerol acylhydrolase, EC 3.1.1.3, 3.1.1.79
   H2O + 1,2-Diacyl-sn-glycerol -> Carboxylic acid + H+ + Glyceride  (cytosol)

13. UDPglucose:1,2-diacylglycerol 3-D-glucosyltransferase, EC 2.4.1.157
   UDP-glucose + 1,2-Diacyl-sn-glycerol <-> UDP + Glcbeta1->3acyl2Gro  (cytosol)

14. Diglucosyl diacylglycerol synthase, EC 2.4.1.-
   UDP-glucose + Glcbeta1->3acyl2Gro <-> UDP + Diglucosyl-diacylglycerol  (cytosol)

15. Phosphatidylglycerol:membrane-derived-oligosaccharide-D-glucose, EC 2.7.8.20
   Phosphatidylglycerol + Diglucosyl-diacylglycerol <-> 1,2-Diacyl-sn-glycerol + Glycerophosphoglycoglycerolipid  (cytosol)